Cardiolipin Biosynthesis CL(8:0/15:0/18:2(9Z,11Z)/22:0) (SMP0231734)

Organism: Homo sapiens
Category: Metabolite Pathway / Metabolic

Summary:
Cardiolipin (CL) is an important component of the inner mitochondrial membrane where it constitutes about 20% of the total lipid composition. It is essential for the optimal function of numerous enzymes that are involved in mitochondrial energy metabolism (Wikipedia). Cardiolipin biosynthesis occurs mainly in the mitochondria, but there also exists an alternative synthesis route for CDP-diacylglycerol that takes place in the endoplasmic reticulum. This second route may supplement this pathway. All membrane-localized enzymes are coloured dark green in the image. First, dihydroxyacetone phosphate (or glycerone phosphate) from glycolysis is used by the cytosolic enzyme glycerol-3-phosphate dehydrogenase [NAD(+)] to synthesize sn-glycerol 3-phosphate. Second, the mitochondrial outer membrane enzyme glycerol-3-phosphate acyltransferase esterifies an acyl-group to the sn-1 position of sn-glycerol 3-phosphate to form 1-acyl-sn-glycerol 3-phosphate (lysophosphatidic acid or LPA). Third, the enzyme 1-acyl-sn-glycerol-3-phosphate acyltransferase converts LPA into phosphatidic acid (PA or 1,2-diacyl-sn-glycerol 3-phosphate) by esterifying an acyl-group to the sn-2 position of the glycerol backbone. PA is then transferred to the inner mitochondrial membrane to continue cardiolipin synthesis. Fourth, magnesium-dependent phosphatidate cytidylyltransferase catalyzes the conversion of PA into CDP-diacylglycerol. Fifth, CDP-diacylglycerol--glycerol-3-phosphate 3-phosphatidyltransferase synthesizes phosphatidylglycerophosphate (PGP). Sixth, phosphatidylglycerophosphatase and protein-tyrosine phosphatase dephosphorylates PGP to form phosphatidylglycerol (PG). Last, cardiolipin synthase catalyzes the synthesis of cardiolipin by transferring a phosphatidyl group from a second CDP-diacylglycerol to PG. It requires a divalent metal cation cofactor.

Reactions among these elements:
1. Dihydroxyacetone phosphate + NADH => Glycerol 3-phosphate + NAD; enzyme: Glycerol-3-phosphate dehydrogenase [NAD(+)], cytoplasmic (GPD1)
2. Octanoyl-CoA + Glycerol 3-phosphate => Coenzyme A + LysoPA(8:0/0:0); enzyme: Glycerol-3-phosphate acyltransferase (GPAM)
3. LysoPA(8:0/0:0) + Pentadecanoyl-CoA => Coenzyme A + PA(8:0/15:0); enzyme: 1-Acyl-sn-glycerol-3-phosphate acyltransferase epsilon

Proteins:
Glycerol-3-phosphate dehydrogenase [NAD(+)], cytoplasmic (GPD1, P21695); 1-Acyl-sn-glycerol-3-phosphate acyltransferase epsilon (AGPAT5, Q9NUQ2); Phosphatidate cytidylyltransferase 2 (CDS2, O95674); CDP-diacylglycerol--glycerol-3-phosphate 3-phosphatidyltransferase, mitochondrial (PGS1, Q32NB8); Phosphatidylglycerophosphatase and protein-tyrosine phosphatase 1 (PTPMT1, Q8WUK0); Cardiolipin synthase (CRLS1, Q9UJA2); Glycerol-3-phosphate acyltransferase

Genes in the diagram:
GPAM

Metabolites:
Coenzyme A; Cytidine monophosphate; Cytidine triphosphate; Dihydroxyacetone phosphate; Glycerol 3-phosphate; Hydrogen Ion; LysoPA(8:0/0:0); NAD; NADH; Octanoyl-CoA; PA(8:0/15:0); Pentadecanoyl-CoA; PG(16:0/16:0); Phosphate; Pyrophosphate; Water

References:
PMID 16678169, PMID 21173190, PMID 22409430, PMID 16460752, PMID 24549054, PMID 7772607, PMID 14702039, PMID 17974005